Aminobenzoate degradation in Vibrio furnissii (strain DSM 14383 / NCTC 11218)
Subsystem of Path2Models BMID000000141685, a genome-scale metabolic model of Vibrio furnissii (strain DSM 14383 / NCTC 11218). It holds 4 reactions and 8 genes.
The model assigns no subsystems; reactions are grouped by the KEGG pathway of their KEGG reaction, so a group may be only a fragment of its pathway. Arrows are two-way because the pipeline did not curate directions.

- H2O + crotonoyl-CoA(4-) <=> (S)-3-hydroxybutanoyl-CoA(4-) in the intracellular. (S)-3-Hydroxybutanoyl-CoA hydro-lyase (EC 4.2.1.-, 4.2.1.116, 4.2.1.17, 4.2.1.55), encoded by vfu_A00358 or vfu_A02552 or MetaCyc_GHFS_4475_MONOMER or MetaCyc_GHFS_4482_MONOMER or MetaCyc_GHFS_4483_MONOMER.
- 3 H(+) + NADH(2-) + anthranilate + dioxygen <=> CO(2) + NH4(+) + catechol + NAD(+) in the intracellular. Anthranilate,NADH:oxygen oxidoreductase (1,2-hydroxylating, deaminating, decarboxylating) (EC 1.14.12.1), encoded by vfu_A01967 or vfu_A01969.
- 3 H(+) + anthranilate + dioxygen + NADPH <=> CO(2) + NH4(+) + catechol + NADP(+) in the intracellular. Anthranilate,NADPH:oxygen oxidoreductase (1,2-hydroxylating, deaminating, decarboxylating) (EC 1.14.12.1), encoded by vfu_A01967 or vfu_A01969.
- H2O + Benzoyl phosphate <=> 2 H(+) + benzoate + phosphate in the intracellular. Benzoyl phosphate phosphohydrolase (EC 3.6.1.7), encoded by vfu_A02012.

Genes: vfu_A00358, vfu_A02552, MetaCyc_GHFS_4475_MONOMER, MetaCyc_GHFS_4482_MONOMER, MetaCyc_GHFS_4483_MONOMER, vfu_A01967, vfu_A01969, vfu_A02012